ecYeast9-basic (HanhanXioyoge/ECOMAP): Transport (part 6 of 32)
Organism: Saccharomyces cerevisiae S288C
4399 reactions and 664 genes.
The model file names no subsystems; reactions are grouped by the subsystem or pathway that their identifiers have in BiGG, VMH, KEGG or MetaCyc, so a group may be only a fragment of its pathway.

631. TAG lipase (1-16:0, 2-18:1, 3-16:1), lipid particle, EC 3.1.1.-, 3.1.1.3
   triglyceride (1-16:0, 2-18:1, 3-16:1) [lipid particle] + H2O [lipid particle] + 0.977575 prot_pool [cytoplasm] -> H+ [lipid particle] + palmitoleate [lipid particle] + diglyceride (1-16:0, 2-18:1) [lipid particle]
   Genes: LDH1 [YBR204C] or TGL4 [YKR089C] or TGL3 [YMR313C] or TGL5 [YOR081C]

632. diacylglycerol acyltransferase (1-16:0, 2-18:1, 3-18:0), lipid particle, EC 2.3.1.20, 2.3.1.22
   stearoyl-CoA [lipid particle] + diglyceride (1-16:0, 2-18:1) [lipid particle] + 14.4055 prot_pool [cytoplasm] -> CoA [lipid particle] + triglyceride (1-16:0, 2-18:1, 3-18:0) [lipid particle]
   Genes: DGA1 [YOR245C]

633. TAG lipase (1-16:0, 2-18:1, 3-18:0), lipid particle, EC 3.1.1.-, 3.1.1.3
   triglyceride (1-16:0, 2-18:1, 3-18:0) [lipid particle] + H2O [lipid particle] + 0.977575 prot_pool [cytoplasm] -> H+ [lipid particle] + stearate [lipid particle] + diglyceride (1-16:0, 2-18:1) [lipid particle]
   Genes: LDH1 [YBR204C] or TGL4 [YKR089C] or TGL3 [YMR313C] or TGL5 [YOR081C]

634. diacylglycerol acyltransferase (1-16:0, 2-18:1, 3-18:1), lipid particle, EC 2.3.1.20, 2.3.1.22
   oleoyl-CoA [lipid particle] + diglyceride (1-16:0, 2-18:1) [lipid particle] + 14.4055 prot_pool [cytoplasm] -> CoA [lipid particle] + triglyceride (1-16:0, 2-18:1, 3-18:1) [lipid particle]
   Genes: DGA1 [YOR245C]

635. TAG lipase (1-16:0, 2-18:1, 3-18:1), lipid particle, EC 3.1.1.-, 3.1.1.3
   triglyceride (1-16:0, 2-18:1, 3-18:1) [lipid particle] + H2O [lipid particle] + 0.977575 prot_pool [cytoplasm] -> H+ [lipid particle] + oleate [lipid particle] + diglyceride (1-16:0, 2-18:1) [lipid particle]
   Genes: LDH1 [YBR204C] or TGL4 [YKR089C] or TGL3 [YMR313C] or TGL5 [YOR081C]

636. DAG lipase (1-16:0, 2-18:1), lipid particle, EC 3.1.1.3
   diglyceride (1-16:0, 2-18:1) [lipid particle] + H2O [lipid particle] + 1.66244 prot_pool [cytoplasm] -> H+ [lipid particle] + oleate [lipid particle] + 1-monoglyceride (16:0) [lipid particle]
   Genes: TGL3 [YMR313C]

637. diglyceride (1-16:0, 2-18:1) transport, cytoplasm-lipid particle (reversible)
   diglyceride (1-16:0, 2-18:1) [lipid particle] -> diglyceride (1-16:0, 2-18:1) [cytoplasm]

638. diglyceride (1-16:0, 2-18:1) transport, cytoplasm-ER membrane
   diglyceride (1-16:0, 2-18:1) [cytoplasm] -> diglyceride (1-16:0, 2-18:1) [endoplasmic reticulum membrane]

639. diacylglycerol acyltransferase (1-16:0, 2-18:1, 3-16:1), ER membrane, EC 2.3.1.20, 2.3.1.22, 2.3.1.26
   palmitoleoyl-CoA(4-) [endoplasmic reticulum membrane] + diglyceride (1-16:0, 2-18:1) [endoplasmic reticulum membrane] + 14.4055 prot_pool [cytoplasm] -> CoA [endoplasmic reticulum membrane] + triglyceride (1-16:0, 2-18:1, 3-16:1) [endoplasmic reticulum membrane]
   Genes: ARE1 [YCR048W] or ARE2 [YNR019W] or DGA1 [YOR245C]

640. PE (1-16:0, 2-16:1) diacylglycerol (1-16:0, 2-18:1) acyltransferase, ER membrane (reversible), EC 2.3.1.158
   triglyceride (1-16:0, 2-18:1, 3-16:1) [endoplasmic reticulum membrane] + 1-acylglycerophosphoethanolamine (16:0) [endoplasmic reticulum membrane] + 6048.08 prot_pool [cytoplasm] -> diglyceride (1-16:0, 2-18:1) [endoplasmic reticulum membrane] + phosphatidylethanolamine (1-16:0, 2-16:1) [endoplasmic reticulum membrane]
   Genes: LRO1 [YNR008W]

641. diacylglycerol acyltransferase (1-16:0, 2-18:1, 3-18:0), ER membrane, EC 2.3.1.20, 2.3.1.22, 2.3.1.26
   stearoyl-CoA [endoplasmic reticulum membrane] + diglyceride (1-16:0, 2-18:1) [endoplasmic reticulum membrane] + 14.4055 prot_pool [cytoplasm] -> CoA [endoplasmic reticulum membrane] + triglyceride (1-16:0, 2-18:1, 3-18:0) [endoplasmic reticulum membrane]
   Genes: ARE1 [YCR048W] or ARE2 [YNR019W] or DGA1 [YOR245C]

642. TAG (1-16:0, 2-18:1, 3-18:0) transport, ER membrane-lipid particle
   triglyceride (1-16:0, 2-18:1, 3-18:0) [endoplasmic reticulum membrane] -> triglyceride (1-16:0, 2-18:1, 3-18:0) [lipid particle]

643. TAG (1-16:0, 2-18:1, 3-18:0) transport, ER membrane-lipid particle (reversible)
   triglyceride (1-16:0, 2-18:1, 3-18:0) [lipid particle] -> triglyceride (1-16:0, 2-18:1, 3-18:0) [endoplasmic reticulum membrane]

644. triglyceride (1-16:0, 2-18:1, 3-18:0) [endoplasmic reticulum membrane] SLIME rxn
   triglyceride (1-16:0, 2-18:1, 3-18:0) [endoplasmic reticulum membrane] -> 0.861427 triglyceride backbone [endoplasmic reticulum membrane] + 0.256429 C16:0 chain [cytoplasm] + 0.284483 C18:0 chain [cytoplasm] + 0.282467 C18:1 chain [cytoplasm]

645. diacylglycerol acyltransferase (1-16:0, 2-18:1, 3-18:1), ER membrane, EC 2.3.1.20, 2.3.1.22, 2.3.1.26
   oleoyl-CoA [endoplasmic reticulum membrane] + diglyceride (1-16:0, 2-18:1) [endoplasmic reticulum membrane] + 14.4055 prot_pool [cytoplasm] -> CoA [endoplasmic reticulum membrane] + triglyceride (1-16:0, 2-18:1, 3-18:1) [endoplasmic reticulum membrane]
   Genes: ARE1 [YCR048W] or ARE2 [YNR019W] or DGA1 [YOR245C]

646. PE (1-16:0, 2-18:1) diacylglycerol (1-16:0, 2-18:1) acyltransferase, ER membrane (reversible), EC 2.3.1.158
   triglyceride (1-16:0, 2-18:1, 3-18:1) [endoplasmic reticulum membrane] + 1-acylglycerophosphoethanolamine (16:0) [endoplasmic reticulum membrane] + 6048.08 prot_pool [cytoplasm] -> diglyceride (1-16:0, 2-18:1) [endoplasmic reticulum membrane] + phosphatidylethanolamine (1-16:0, 2-18:1) [endoplasmic reticulum membrane]
   Genes: LRO1 [YNR008W]

647. DAG kinase (1-16:0, 2-18:1), ER membrane, EC 2.7.1.174
   H+ [endoplasmic reticulum membrane] + diglyceride (1-16:0, 2-18:1) [endoplasmic reticulum membrane] + CTP [endoplasmic reticulum membrane] + 8.82743 prot_pool [cytoplasm] -> phosphatidate (1-16:0, 2-18:1) [endoplasmic reticulum membrane] + CDP [endoplasmic reticulum membrane]
   Genes: DGK1 [YOR311C]

648. PA phosphatase (1-16:0, 2-18:1), ER membrane, EC 3.1.3.4
   H2O [endoplasmic reticulum membrane] + phosphatidate (1-16:0, 2-18:1) [endoplasmic reticulum membrane] + 2.28089 prot_pool [cytoplasm] -> 2 H+ [endoplasmic reticulum membrane] + phosphate [endoplasmic reticulum membrane] + diglyceride (1-16:0, 2-18:1) [endoplasmic reticulum membrane]
   Genes: PAH1 [YMR165C]

649. ethanolaminephosphotransferase (1-16:0, 2-18:1), ER membrane, EC 2.7.8.1, 2.7.8.2
   diglyceride (1-16:0, 2-18:1) [endoplasmic reticulum membrane] + CDP-ethanolamine [endoplasmic reticulum membrane] + 209.323 prot_pool [cytoplasm] -> H+ [endoplasmic reticulum membrane] + CMP [endoplasmic reticulum membrane] + phosphatidylethanolamine (1-16:0, 2-18:1) [endoplasmic reticulum membrane]
   Genes: EPT1 [YHR123W]

650. PE methyltransferase (1-16:0, 2-18:1), ER membrane, EC 2.1.1.17, 2.1.1.71
   S-adenosyl-L-methionine [endoplasmic reticulum membrane] + phosphatidylethanolamine (1-16:0, 2-18:1) [endoplasmic reticulum membrane] + 0.981801 prot_pool [cytoplasm] -> H+ [endoplasmic reticulum membrane] + S-adenosyl-L-homocysteine [endoplasmic reticulum membrane] + phosphatidyl-N-methylethanolamine (1-16:0, 2-18:1) [endoplasmic reticulum membrane]
   Genes: CHO2 [YGR157W]

651. phosphatidyl-N-methylethanolamine methyltransferase (1-16:0, 2-18:1), ER membrane, EC 2.1.1.17, 2.1.1.71
   S-adenosyl-L-methionine [endoplasmic reticulum membrane] + phosphatidyl-N-methylethanolamine (1-16:0, 2-18:1) [endoplasmic reticulum membrane] + 0.224583 prot_pool [cytoplasm] -> H+ [endoplasmic reticulum membrane] + S-adenosyl-L-homocysteine [endoplasmic reticulum membrane] + phosphatidyl-N,N-dimethylethanolamine (1-16:0, 2-18:1) [endoplasmic reticulum membrane]
   Genes: OPI3 [YJR073C]

652. phosphatidyl-N,N-dimethylethanolamine methyltransferase (1-16:0, 2-18:1), ER membrane, EC 2.1.1.17, 2.1.1.71
   S-adenosyl-L-methionine [endoplasmic reticulum membrane] + phosphatidyl-N,N-dimethylethanolamine (1-16:0, 2-18:1) [endoplasmic reticulum membrane] + 0.224583 prot_pool [cytoplasm] -> H+ [endoplasmic reticulum membrane] + S-adenosyl-L-homocysteine [endoplasmic reticulum membrane] + phosphatidylcholine (1-16:0, 2-18:1) [endoplasmic reticulum membrane]
   Genes: OPI3 [YJR073C]

653. PC (1-16:0, 2-18:1) diacylglycerol (1-18:0, 2-16:1) acyltransferase, ER membrane, EC 2.3.1.158
   diglyceride (1-18:0, 2-16:1) [endoplasmic reticulum membrane] + phosphatidylcholine (1-16:0, 2-18:1) [endoplasmic reticulum membrane] + 6048.08 prot_pool [cytoplasm] -> triglyceride (1-18:0, 2-16:1, 3-18:1) [endoplasmic reticulum membrane] + 1-acylglycerophosphocholine (16:0) [endoplasmic reticulum membrane]
   Genes: LRO1 [YNR008W]

654. PC (1-16:1, 2-18:1) diacylglycerol (1-18:0, 2-16:1) acyltransferase, ER membrane (reversible), EC 2.3.1.158
   triglyceride (1-18:0, 2-16:1, 3-18:1) [endoplasmic reticulum membrane] + 1-acylglycerophosphocholine (16:1) [endoplasmic reticulum membrane] + 6048.08 prot_pool [cytoplasm] -> diglyceride (1-18:0, 2-16:1) [endoplasmic reticulum membrane] + phosphatidylcholine (1-16:1, 2-18:1) [endoplasmic reticulum membrane]
   Genes: LRO1 [YNR008W]

655. PC (1-16:1, 2-16:1) diacylglycerol (1-18:0, 2-16:1) acyltransferase, ER membrane, EC 2.3.1.158
   diglyceride (1-18:0, 2-16:1) [endoplasmic reticulum membrane] + phosphatidylcholine (1-16:1, 2-16:1) [endoplasmic reticulum membrane] + 6048.08 prot_pool [cytoplasm] -> triglyceride (1-18:0, 2-16:1, 3-16:1) [endoplasmic reticulum membrane] + 1-acylglycerophosphocholine (16:1) [endoplasmic reticulum membrane]
   Genes: LRO1 [YNR008W]

656. PC (1-16:1, 2-18:1) diacylglycerol (1-18:1, 2-16:1) acyltransferase, ER membrane (reversible), EC 2.3.1.158
   triglyceride (1-18:1, 2-16:1, 3-18:1) [endoplasmic reticulum membrane] + 1-acylglycerophosphocholine (16:1) [endoplasmic reticulum membrane] + 6048.08 prot_pool [cytoplasm] -> diglyceride (1-18:1, 2-16:1) [endoplasmic reticulum membrane] + phosphatidylcholine (1-16:1, 2-18:1) [endoplasmic reticulum membrane]
   Genes: LRO1 [YNR008W]

657. PC (1-16:1, 2-16:1) diacylglycerol (1-18:1, 2-16:1) acyltransferase, ER membrane, EC 2.3.1.158
   diglyceride (1-18:1, 2-16:1) [endoplasmic reticulum membrane] + phosphatidylcholine (1-16:1, 2-16:1) [endoplasmic reticulum membrane] + 6048.08 prot_pool [cytoplasm] -> triglyceride (1-18:1, 2-16:1, 3-16:1) [endoplasmic reticulum membrane] + 1-acylglycerophosphocholine (16:1) [endoplasmic reticulum membrane]
   Genes: LRO1 [YNR008W]

658. PC (1-16:1, 2-16:1) diacylglycerol (1-16:0, 2-18:1) acyltransferase, ER membrane (reversible), EC 2.3.1.158
   triglyceride (1-16:0, 2-18:1, 3-16:1) [endoplasmic reticulum membrane] + 1-acylglycerophosphocholine (16:1) [endoplasmic reticulum membrane] + 6048.08 prot_pool [cytoplasm] -> diglyceride (1-16:0, 2-18:1) [endoplasmic reticulum membrane] + phosphatidylcholine (1-16:1, 2-16:1) [endoplasmic reticulum membrane]
   Genes: LRO1 [YNR008W]

659. cholinephosphotransferase (1-16:0, 2-18:1), ER membrane, EC 2.7.8.1, 2.7.8.2
   diglyceride (1-16:0, 2-18:1) [endoplasmic reticulum membrane] + CDP-choline [endoplasmic reticulum membrane] + 209.323 prot_pool [cytoplasm] -> H+ [endoplasmic reticulum membrane] + CMP [endoplasmic reticulum membrane] + phosphatidylcholine (1-16:0, 2-18:1) [endoplasmic reticulum membrane]
   Genes: EPT1 [YHR123W] or CPT1 [YNL130C]

660. PC (1-16:0, 2-18:1) diacylglycerol (1-18:1, 2-16:1) acyltransferase, ER membrane, EC 2.3.1.158
   diglyceride (1-18:1, 2-16:1) [endoplasmic reticulum membrane] + phosphatidylcholine (1-16:0, 2-18:1) [endoplasmic reticulum membrane] + 6048.08 prot_pool [cytoplasm] -> triglyceride (1-18:1, 2-16:1, 3-18:1) [endoplasmic reticulum membrane] + 1-acylglycerophosphocholine (16:0) [endoplasmic reticulum membrane]
   Genes: LRO1 [YNR008W]

661. PC (1-18:0, 2-18:1) diacylglycerol (1-18:1, 2-16:1) acyltransferase, ER membrane (reversible), EC 2.3.1.158
   triglyceride (1-18:1, 2-16:1, 3-18:1) [endoplasmic reticulum membrane] + 1-acylglycerophosphocholine (18:0) [endoplasmic reticulum membrane] + 6048.08 prot_pool [cytoplasm] -> diglyceride (1-18:1, 2-16:1) [endoplasmic reticulum membrane] + phosphatidylcholine (1-18:0, 2-18:1) [endoplasmic reticulum membrane]
   Genes: LRO1 [YNR008W]

662. PC (1-16:1, 2-18:1) diacylglycerol (1-18:1, 2-16:1) acyltransferase, ER membrane, EC 2.3.1.158
   diglyceride (1-18:1, 2-16:1) [endoplasmic reticulum membrane] + phosphatidylcholine (1-16:1, 2-18:1) [endoplasmic reticulum membrane] + 6048.08 prot_pool [cytoplasm] -> triglyceride (1-18:1, 2-16:1, 3-18:1) [endoplasmic reticulum membrane] + 1-acylglycerophosphocholine (16:1) [endoplasmic reticulum membrane]
   Genes: LRO1 [YNR008W]

663. PC (1-18:1, 2-18:1) diacylglycerol (1-18:1, 2-16:1) acyltransferase, ER membrane (reversible), EC 2.3.1.158
   triglyceride (1-18:1, 2-16:1, 3-18:1) [endoplasmic reticulum membrane] + 1-acylglycerophosphocholine (18:1) [endoplasmic reticulum membrane] + 6048.08 prot_pool [cytoplasm] -> diglyceride (1-18:1, 2-16:1) [endoplasmic reticulum membrane] + phosphatidylcholine (1-18:1, 2-18:1) [endoplasmic reticulum membrane]
   Genes: LRO1 [YNR008W]

664. PC (1-18:0, 2-18:1) diacylglycerol (1-18:1, 2-16:1) acyltransferase, ER membrane, EC 2.3.1.158
   diglyceride (1-18:1, 2-16:1) [endoplasmic reticulum membrane] + phosphatidylcholine (1-18:0, 2-18:1) [endoplasmic reticulum membrane] + 6048.08 prot_pool [cytoplasm] -> triglyceride (1-18:1, 2-16:1, 3-18:1) [endoplasmic reticulum membrane] + 1-acylglycerophosphocholine (18:0) [endoplasmic reticulum membrane]
   Genes: LRO1 [YNR008W]

665. TAG (1-18:1, 2-16:1, 3-18:1) transport, ER membrane-lipid particle
   triglyceride (1-18:1, 2-16:1, 3-18:1) [endoplasmic reticulum membrane] -> triglyceride (1-18:1, 2-16:1, 3-18:1) [lipid particle]

666. TAG (1-18:1, 2-16:1, 3-18:1) transport, ER membrane-lipid particle (reversible)
   triglyceride (1-18:1, 2-16:1, 3-18:1) [lipid particle] -> triglyceride (1-18:1, 2-16:1, 3-18:1) [endoplasmic reticulum membrane]

667. triglyceride (1-18:1, 2-16:1, 3-18:1) [endoplasmic reticulum membrane] SLIME rxn
   triglyceride (1-18:1, 2-16:1, 3-18:1) [endoplasmic reticulum membrane] -> 0.857395 triglyceride backbone [endoplasmic reticulum membrane] + 0.254413 C16:1 chain [cytoplasm] + 0.564934 C18:1 chain [cytoplasm]

668. PC (1-18:0, 2-18:1) diacylglycerol (1-18:0, 2-16:1) acyltransferase, ER membrane (reversible), EC 2.3.1.158
   triglyceride (1-18:0, 2-16:1, 3-18:1) [endoplasmic reticulum membrane] + 1-acylglycerophosphocholine (18:0) [endoplasmic reticulum membrane] + 6048.08 prot_pool [cytoplasm] -> diglyceride (1-18:0, 2-16:1) [endoplasmic reticulum membrane] + phosphatidylcholine (1-18:0, 2-18:1) [endoplasmic reticulum membrane]
   Genes: LRO1 [YNR008W]

669. PC (1-16:1, 2-18:1) diacylglycerol (1-18:0, 2-16:1) acyltransferase, ER membrane, EC 2.3.1.158
   diglyceride (1-18:0, 2-16:1) [endoplasmic reticulum membrane] + phosphatidylcholine (1-16:1, 2-18:1) [endoplasmic reticulum membrane] + 6048.08 prot_pool [cytoplasm] -> triglyceride (1-18:0, 2-16:1, 3-18:1) [endoplasmic reticulum membrane] + 1-acylglycerophosphocholine (16:1) [endoplasmic reticulum membrane]
   Genes: LRO1 [YNR008W]

670. PC (1-18:1, 2-18:1) diacylglycerol (1-18:0, 2-16:1) acyltransferase, ER membrane (reversible), EC 2.3.1.158
   triglyceride (1-18:0, 2-16:1, 3-18:1) [endoplasmic reticulum membrane] + 1-acylglycerophosphocholine (18:1) [endoplasmic reticulum membrane] + 6048.08 prot_pool [cytoplasm] -> diglyceride (1-18:0, 2-16:1) [endoplasmic reticulum membrane] + phosphatidylcholine (1-18:1, 2-18:1) [endoplasmic reticulum membrane]
   Genes: LRO1 [YNR008W]

671. PC (1-18:0, 2-18:1) diacylglycerol (1-18:0, 2-16:1) acyltransferase, ER membrane, EC 2.3.1.158
   diglyceride (1-18:0, 2-16:1) [endoplasmic reticulum membrane] + phosphatidylcholine (1-18:0, 2-18:1) [endoplasmic reticulum membrane] + 6048.08 prot_pool [cytoplasm] -> triglyceride (1-18:0, 2-16:1, 3-18:1) [endoplasmic reticulum membrane] + 1-acylglycerophosphocholine (18:0) [endoplasmic reticulum membrane]
   Genes: LRO1 [YNR008W]

672. TAG (1-18:0, 2-16:1, 3-18:1) transport, ER membrane-lipid particle
   triglyceride (1-18:0, 2-16:1, 3-18:1) [endoplasmic reticulum membrane] -> triglyceride (1-18:0, 2-16:1, 3-18:1) [lipid particle]

673. TAG (1-18:0, 2-16:1, 3-18:1) transport, ER membrane-lipid particle (reversible)
   triglyceride (1-18:0, 2-16:1, 3-18:1) [lipid particle] -> triglyceride (1-18:0, 2-16:1, 3-18:1) [endoplasmic reticulum membrane]

674. triglyceride (1-18:0, 2-16:1, 3-18:1) [endoplasmic reticulum membrane] SLIME rxn
   triglyceride (1-18:0, 2-16:1, 3-18:1) [endoplasmic reticulum membrane] -> 0.859411 triglyceride backbone [endoplasmic reticulum membrane] + 0.254413 C16:1 chain [cytoplasm] + 0.284483 C18:0 chain [cytoplasm] + 0.282467 C18:1 chain [cytoplasm]

675. PC (1-18:0, 2-16:1) diacylglycerol (1-16:0, 2-18:1) acyltransferase, ER membrane (reversible), EC 2.3.1.158
   triglyceride (1-16:0, 2-18:1, 3-16:1) [endoplasmic reticulum membrane] + 1-acylglycerophosphocholine (18:0) [endoplasmic reticulum membrane] + 6048.08 prot_pool [cytoplasm] -> diglyceride (1-16:0, 2-18:1) [endoplasmic reticulum membrane] + phosphatidylcholine (1-18:0, 2-16:1) [endoplasmic reticulum membrane]
   Genes: LRO1 [YNR008W]

676. PE (1-16:0, 2-16:1) diacylglycerol (1-16:0, 2-18:1) acyltransferase, ER membrane, EC 2.3.1.158
   diglyceride (1-16:0, 2-18:1) [endoplasmic reticulum membrane] + phosphatidylethanolamine (1-16:0, 2-16:1) [endoplasmic reticulum membrane] + 6048.08 prot_pool [cytoplasm] -> triglyceride (1-16:0, 2-18:1, 3-16:1) [endoplasmic reticulum membrane] + 1-acylglycerophosphoethanolamine (16:0) [endoplasmic reticulum membrane]
   Genes: LRO1 [YNR008W]

677. PE (1-16:1, 2-16:1) diacylglycerol (1-16:0, 2-18:1) acyltransferase, ER membrane (reversible), EC 2.3.1.158
   triglyceride (1-16:0, 2-18:1, 3-16:1) [endoplasmic reticulum membrane] + 1-acylglycerophosphoethanolamine (16:1) [endoplasmic reticulum membrane] + 6048.08 prot_pool [cytoplasm] -> diglyceride (1-16:0, 2-18:1) [endoplasmic reticulum membrane] + phosphatidylethanolamine (1-16:1, 2-16:1) [endoplasmic reticulum membrane]
   Genes: LRO1 [YNR008W]

678. PE (1-16:1, 2-16:1) diacylglycerol (1-16:0, 2-18:1) acyltransferase, ER membrane, EC 2.3.1.158
   diglyceride (1-16:0, 2-18:1) [endoplasmic reticulum membrane] + phosphatidylethanolamine (1-16:1, 2-16:1) [endoplasmic reticulum membrane] + 6048.08 prot_pool [cytoplasm] -> triglyceride (1-16:0, 2-18:1, 3-16:1) [endoplasmic reticulum membrane] + 1-acylglycerophosphoethanolamine (16:1) [endoplasmic reticulum membrane]
   Genes: LRO1 [YNR008W]

679. PE (1-18:0, 2-16:1) diacylglycerol (1-16:0, 2-18:1) acyltransferase, ER membrane (reversible), EC 2.3.1.158
   triglyceride (1-16:0, 2-18:1, 3-16:1) [endoplasmic reticulum membrane] + 1-acylglycerophosphoethanolamine (18:0) [endoplasmic reticulum membrane] + 6048.08 prot_pool [cytoplasm] -> diglyceride (1-16:0, 2-18:1) [endoplasmic reticulum membrane] + phosphatidylethanolamine (1-18:0, 2-16:1) [endoplasmic reticulum membrane]
   Genes: LRO1 [YNR008W]

680. PE (1-18:0, 2-16:1) diacylglycerol (1-16:0, 2-18:1) acyltransferase, ER membrane, EC 2.3.1.158
   diglyceride (1-16:0, 2-18:1) [endoplasmic reticulum membrane] + phosphatidylethanolamine (1-18:0, 2-16:1) [endoplasmic reticulum membrane] + 6048.08 prot_pool [cytoplasm] -> triglyceride (1-16:0, 2-18:1, 3-16:1) [endoplasmic reticulum membrane] + 1-acylglycerophosphoethanolamine (18:0) [endoplasmic reticulum membrane]
   Genes: LRO1 [YNR008W]

681. PE (1-18:1, 2-16:1) diacylglycerol (1-16:0, 2-18:1) acyltransferase, ER membrane (reversible), EC 2.3.1.158
   triglyceride (1-16:0, 2-18:1, 3-16:1) [endoplasmic reticulum membrane] + 1-acylglycerophosphoethanolamine (18:1) [endoplasmic reticulum membrane] + 6048.08 prot_pool [cytoplasm] -> diglyceride (1-16:0, 2-18:1) [endoplasmic reticulum membrane] + phosphatidylethanolamine (1-18:1, 2-16:1) [endoplasmic reticulum membrane]
   Genes: LRO1 [YNR008W]

682. PE (1-18:1, 2-16:1) diacylglycerol (1-16:0, 2-18:1) acyltransferase, ER membrane, EC 2.3.1.158
   diglyceride (1-16:0, 2-18:1) [endoplasmic reticulum membrane] + phosphatidylethanolamine (1-18:1, 2-16:1) [endoplasmic reticulum membrane] + 6048.08 prot_pool [cytoplasm] -> triglyceride (1-16:0, 2-18:1, 3-16:1) [endoplasmic reticulum membrane] + 1-acylglycerophosphoethanolamine (18:1) [endoplasmic reticulum membrane]
   Genes: LRO1 [YNR008W]

683. PC (1-18:1, 2-16:1) diacylglycerol (1-16:0, 2-18:1) acyltransferase, ER membrane (reversible), EC 2.3.1.158
   triglyceride (1-16:0, 2-18:1, 3-16:1) [endoplasmic reticulum membrane] + 1-acylglycerophosphocholine (18:1) [endoplasmic reticulum membrane] + 6048.08 prot_pool [cytoplasm] -> diglyceride (1-16:0, 2-18:1) [endoplasmic reticulum membrane] + phosphatidylcholine (1-18:1, 2-16:1) [endoplasmic reticulum membrane]
   Genes: LRO1 [YNR008W]

684. PE (1-16:0, 2-18:1) diacylglycerol (1-16:0, 2-18:1) acyltransferase, ER membrane, EC 2.3.1.158
   diglyceride (1-16:0, 2-18:1) [endoplasmic reticulum membrane] + phosphatidylethanolamine (1-16:0, 2-18:1) [endoplasmic reticulum membrane] + 6048.08 prot_pool [cytoplasm] -> triglyceride (1-16:0, 2-18:1, 3-18:1) [endoplasmic reticulum membrane] + 1-acylglycerophosphoethanolamine (16:0) [endoplasmic reticulum membrane]
   Genes: LRO1 [YNR008W]

685. PE (1-16:1, 2-18:1) diacylglycerol (1-16:0, 2-18:1) acyltransferase, ER membrane (reversible), EC 2.3.1.158
   triglyceride (1-16:0, 2-18:1, 3-18:1) [endoplasmic reticulum membrane] + 1-acylglycerophosphoethanolamine (16:1) [endoplasmic reticulum membrane] + 6048.08 prot_pool [cytoplasm] -> diglyceride (1-16:0, 2-18:1) [endoplasmic reticulum membrane] + phosphatidylethanolamine (1-16:1, 2-18:1) [endoplasmic reticulum membrane]
   Genes: LRO1 [YNR008W]

686. PE (1-16:1, 2-18:1) diacylglycerol (1-16:0, 2-18:1) acyltransferase, ER membrane, EC 2.3.1.158
   diglyceride (1-16:0, 2-18:1) [endoplasmic reticulum membrane] + phosphatidylethanolamine (1-16:1, 2-18:1) [endoplasmic reticulum membrane] + 6048.08 prot_pool [cytoplasm] -> triglyceride (1-16:0, 2-18:1, 3-18:1) [endoplasmic reticulum membrane] + 1-acylglycerophosphoethanolamine (16:1) [endoplasmic reticulum membrane]
   Genes: LRO1 [YNR008W]

687. PE (1-18:0, 2-18:1) diacylglycerol (1-16:0, 2-18:1) acyltransferase, ER membrane (reversible), EC 2.3.1.158
   triglyceride (1-16:0, 2-18:1, 3-18:1) [endoplasmic reticulum membrane] + 1-acylglycerophosphoethanolamine (18:0) [endoplasmic reticulum membrane] + 6048.08 prot_pool [cytoplasm] -> diglyceride (1-16:0, 2-18:1) [endoplasmic reticulum membrane] + phosphatidylethanolamine (1-18:0, 2-18:1) [endoplasmic reticulum membrane]
   Genes: LRO1 [YNR008W]

688. PE (1-18:0, 2-18:1) diacylglycerol (1-16:0, 2-18:1) acyltransferase, ER membrane, EC 2.3.1.158
   diglyceride (1-16:0, 2-18:1) [endoplasmic reticulum membrane] + phosphatidylethanolamine (1-18:0, 2-18:1) [endoplasmic reticulum membrane] + 6048.08 prot_pool [cytoplasm] -> triglyceride (1-16:0, 2-18:1, 3-18:1) [endoplasmic reticulum membrane] + 1-acylglycerophosphoethanolamine (18:0) [endoplasmic reticulum membrane]
   Genes: LRO1 [YNR008W]

689. PE (1-18:1, 2-18:1) diacylglycerol (1-16:0, 2-18:1) acyltransferase, ER membrane (reversible), EC 2.3.1.158
   triglyceride (1-16:0, 2-18:1, 3-18:1) [endoplasmic reticulum membrane] + 1-acylglycerophosphoethanolamine (18:1) [endoplasmic reticulum membrane] + 6048.08 prot_pool [cytoplasm] -> diglyceride (1-16:0, 2-18:1) [endoplasmic reticulum membrane] + phosphatidylethanolamine (1-18:1, 2-18:1) [endoplasmic reticulum membrane]
   Genes: LRO1 [YNR008W]

690. PE (1-18:1, 2-18:1) diacylglycerol (1-16:0, 2-18:1) acyltransferase, ER membrane, EC 2.3.1.158
   diglyceride (1-16:0, 2-18:1) [endoplasmic reticulum membrane] + phosphatidylethanolamine (1-18:1, 2-18:1) [endoplasmic reticulum membrane] + 6048.08 prot_pool [cytoplasm] -> triglyceride (1-16:0, 2-18:1, 3-18:1) [endoplasmic reticulum membrane] + 1-acylglycerophosphoethanolamine (18:1) [endoplasmic reticulum membrane]
   Genes: LRO1 [YNR008W]

691. PC (1-16:0, 2-18:1) diacylglycerol (1-16:0, 2-18:1) acyltransferase, ER membrane (reversible), EC 2.3.1.158
   triglyceride (1-16:0, 2-18:1, 3-18:1) [endoplasmic reticulum membrane] + 1-acylglycerophosphocholine (16:0) [endoplasmic reticulum membrane] + 6048.08 prot_pool [cytoplasm] -> diglyceride (1-16:0, 2-18:1) [endoplasmic reticulum membrane] + phosphatidylcholine (1-16:0, 2-18:1) [endoplasmic reticulum membrane]
   Genes: LRO1 [YNR008W]

692. PC (1-16:0, 2-16:1) diacylglycerol (1-16:0, 2-18:1) acyltransferase, ER membrane, EC 2.3.1.158
   diglyceride (1-16:0, 2-18:1) [endoplasmic reticulum membrane] + phosphatidylcholine (1-16:0, 2-16:1) [endoplasmic reticulum membrane] + 6048.08 prot_pool [cytoplasm] -> triglyceride (1-16:0, 2-18:1, 3-16:1) [endoplasmic reticulum membrane] + 1-acylglycerophosphocholine (16:0) [endoplasmic reticulum membrane]
   Genes: LRO1 [YNR008W]

693. TAG (1-16:0, 2-18:1, 3-16:1) transport, ER membrane-lipid particle
   triglyceride (1-16:0, 2-18:1, 3-16:1) [endoplasmic reticulum membrane] -> triglyceride (1-16:0, 2-18:1, 3-16:1) [lipid particle]

694. TAG (1-16:0, 2-18:1, 3-16:1) transport, ER membrane-lipid particle (reversible)
   triglyceride (1-16:0, 2-18:1, 3-16:1) [lipid particle] -> triglyceride (1-16:0, 2-18:1, 3-16:1) [endoplasmic reticulum membrane]

695. triglyceride (1-16:0, 2-18:1, 3-16:1) [endoplasmic reticulum membrane] SLIME rxn
   triglyceride (1-16:0, 2-18:1, 3-16:1) [endoplasmic reticulum membrane] -> 0.831358 triglyceride backbone [endoplasmic reticulum membrane] + 0.256429 C16:0 chain [cytoplasm] + 0.254413 C16:1 chain [cytoplasm] + 0.282467 C18:1 chain [cytoplasm]

696. PC (1-16:0, 2-16:1) diacylglycerol (1-16:1, 2-18:1) acyltransferase, ER membrane (reversible), EC 2.3.1.158
   triglyceride (1-16:1, 2-18:1, 3-16:1) [endoplasmic reticulum membrane] + 1-acylglycerophosphocholine (16:0) [endoplasmic reticulum membrane] + 6048.08 prot_pool [cytoplasm] -> diglyceride (1-16:1, 2-18:1) [endoplasmic reticulum membrane] + phosphatidylcholine (1-16:0, 2-16:1) [endoplasmic reticulum membrane]
   Genes: LRO1 [YNR008W]

697. cholinephosphotransferase (1-16:1, 2-18:1), ER membrane, EC 2.7.8.1, 2.7.8.2
   diglyceride (1-16:1, 2-18:1) [endoplasmic reticulum membrane] + CDP-choline [endoplasmic reticulum membrane] + 209.323 prot_pool [cytoplasm] -> H+ [endoplasmic reticulum membrane] + CMP [endoplasmic reticulum membrane] + phosphatidylcholine (1-16:1, 2-18:1) [endoplasmic reticulum membrane]
   Genes: EPT1 [YHR123W] or CPT1 [YNL130C]

698. PC (1-16:1, 2-18:1) diacylglycerol (1-16:0, 2-18:1) acyltransferase, ER membrane, EC 2.3.1.158
   diglyceride (1-16:0, 2-18:1) [endoplasmic reticulum membrane] + phosphatidylcholine (1-16:1, 2-18:1) [endoplasmic reticulum membrane] + 6048.08 prot_pool [cytoplasm] -> triglyceride (1-16:0, 2-18:1, 3-18:1) [endoplasmic reticulum membrane] + 1-acylglycerophosphocholine (16:1) [endoplasmic reticulum membrane]
   Genes: LRO1 [YNR008W]

699. PC (1-16:1, 2-18:1) diacylglycerol (1-16:0, 2-18:1) acyltransferase, ER membrane (reversible), EC 2.3.1.158
   triglyceride (1-16:0, 2-18:1, 3-18:1) [endoplasmic reticulum membrane] + 1-acylglycerophosphocholine (16:1) [endoplasmic reticulum membrane] + 6048.08 prot_pool [cytoplasm] -> diglyceride (1-16:0, 2-18:1) [endoplasmic reticulum membrane] + phosphatidylcholine (1-16:1, 2-18:1) [endoplasmic reticulum membrane]
   Genes: LRO1 [YNR008W]

700. PC (1-16:1, 2-16:1) diacylglycerol (1-16:0, 2-18:1) acyltransferase, ER membrane, EC 2.3.1.158
   diglyceride (1-16:0, 2-18:1) [endoplasmic reticulum membrane] + phosphatidylcholine (1-16:1, 2-16:1) [endoplasmic reticulum membrane] + 6048.08 prot_pool [cytoplasm] -> triglyceride (1-16:0, 2-18:1, 3-16:1) [endoplasmic reticulum membrane] + 1-acylglycerophosphocholine (16:1) [endoplasmic reticulum membrane]
   Genes: LRO1 [YNR008W]

701. PC (1-16:1, 2-16:1) diacylglycerol (1-16:1, 2-18:1) acyltransferase, ER membrane (reversible), EC 2.3.1.158
   triglyceride (1-16:1, 2-18:1, 3-16:1) [endoplasmic reticulum membrane] + 1-acylglycerophosphocholine (16:1) [endoplasmic reticulum membrane] + 6048.08 prot_pool [cytoplasm] -> diglyceride (1-16:1, 2-18:1) [endoplasmic reticulum membrane] + phosphatidylcholine (1-16:1, 2-16:1) [endoplasmic reticulum membrane]
   Genes: LRO1 [YNR008W]

702. PE (1-16:0, 2-16:1) diacylglycerol (1-16:1, 2-18:1) acyltransferase, ER membrane, EC 2.3.1.158
   diglyceride (1-16:1, 2-18:1) [endoplasmic reticulum membrane] + phosphatidylethanolamine (1-16:0, 2-16:1) [endoplasmic reticulum membrane] + 6048.08 prot_pool [cytoplasm] -> triglyceride (1-16:1, 2-18:1, 3-16:1) [endoplasmic reticulum membrane] + 1-acylglycerophosphoethanolamine (16:0) [endoplasmic reticulum membrane]
   Genes: LRO1 [YNR008W]

703. PE (1-16:1, 2-16:1) diacylglycerol (1-16:1, 2-18:1) acyltransferase, ER membrane (reversible), EC 2.3.1.158
   triglyceride (1-16:1, 2-18:1, 3-16:1) [endoplasmic reticulum membrane] + 1-acylglycerophosphoethanolamine (16:1) [endoplasmic reticulum membrane] + 6048.08 prot_pool [cytoplasm] -> diglyceride (1-16:1, 2-18:1) [endoplasmic reticulum membrane] + phosphatidylethanolamine (1-16:1, 2-16:1) [endoplasmic reticulum membrane]
   Genes: LRO1 [YNR008W]

704. PE (1-16:1, 2-16:1) diacylglycerol (1-16:1, 2-18:1) acyltransferase, ER membrane, EC 2.3.1.158
   diglyceride (1-16:1, 2-18:1) [endoplasmic reticulum membrane] + phosphatidylethanolamine (1-16:1, 2-16:1) [endoplasmic reticulum membrane] + 6048.08 prot_pool [cytoplasm] -> triglyceride (1-16:1, 2-18:1, 3-16:1) [endoplasmic reticulum membrane] + 1-acylglycerophosphoethanolamine (16:1) [endoplasmic reticulum membrane]
   Genes: LRO1 [YNR008W]

705. PE (1-18:0, 2-16:1) diacylglycerol (1-16:1, 2-18:1) acyltransferase, ER membrane (reversible), EC 2.3.1.158
   triglyceride (1-16:1, 2-18:1, 3-16:1) [endoplasmic reticulum membrane] + 1-acylglycerophosphoethanolamine (18:0) [endoplasmic reticulum membrane] + 6048.08 prot_pool [cytoplasm] -> diglyceride (1-16:1, 2-18:1) [endoplasmic reticulum membrane] + phosphatidylethanolamine (1-18:0, 2-16:1) [endoplasmic reticulum membrane]
   Genes: LRO1 [YNR008W]

706. PE (1-18:0, 2-16:1) diacylglycerol (1-16:1, 2-18:1) acyltransferase, ER membrane, EC 2.3.1.158
   diglyceride (1-16:1, 2-18:1) [endoplasmic reticulum membrane] + phosphatidylethanolamine (1-18:0, 2-16:1) [endoplasmic reticulum membrane] + 6048.08 prot_pool [cytoplasm] -> triglyceride (1-16:1, 2-18:1, 3-16:1) [endoplasmic reticulum membrane] + 1-acylglycerophosphoethanolamine (18:0) [endoplasmic reticulum membrane]
   Genes: LRO1 [YNR008W]

707. PE (1-18:1, 2-16:1) diacylglycerol (1-16:1, 2-18:1) acyltransferase, ER membrane (reversible), EC 2.3.1.158
   triglyceride (1-16:1, 2-18:1, 3-16:1) [endoplasmic reticulum membrane] + 1-acylglycerophosphoethanolamine (18:1) [endoplasmic reticulum membrane] + 6048.08 prot_pool [cytoplasm] -> diglyceride (1-16:1, 2-18:1) [endoplasmic reticulum membrane] + phosphatidylethanolamine (1-18:1, 2-16:1) [endoplasmic reticulum membrane]
   Genes: LRO1 [YNR008W]

708. PE (1-18:1, 2-16:1) diacylglycerol (1-16:1, 2-18:1) acyltransferase, ER membrane, EC 2.3.1.158
   diglyceride (1-16:1, 2-18:1) [endoplasmic reticulum membrane] + phosphatidylethanolamine (1-18:1, 2-16:1) [endoplasmic reticulum membrane] + 6048.08 prot_pool [cytoplasm] -> triglyceride (1-16:1, 2-18:1, 3-16:1) [endoplasmic reticulum membrane] + 1-acylglycerophosphoethanolamine (18:1) [endoplasmic reticulum membrane]
   Genes: LRO1 [YNR008W]

709. PC (1-18:0, 2-16:1) diacylglycerol (1-16:1, 2-18:1) acyltransferase, ER membrane (reversible), EC 2.3.1.158
   triglyceride (1-16:1, 2-18:1, 3-16:1) [endoplasmic reticulum membrane] + 1-acylglycerophosphocholine (18:0) [endoplasmic reticulum membrane] + 6048.08 prot_pool [cytoplasm] -> diglyceride (1-16:1, 2-18:1) [endoplasmic reticulum membrane] + phosphatidylcholine (1-18:0, 2-16:1) [endoplasmic reticulum membrane]
   Genes: LRO1 [YNR008W]

710. PE (1-16:0, 2-18:1) diacylglycerol (1-16:1, 2-18:1) acyltransferase, ER membrane, EC 2.3.1.158
   diglyceride (1-16:1, 2-18:1) [endoplasmic reticulum membrane] + phosphatidylethanolamine (1-16:0, 2-18:1) [endoplasmic reticulum membrane] + 6048.08 prot_pool [cytoplasm] -> triglyceride (1-16:1, 2-18:1, 3-18:1) [endoplasmic reticulum membrane] + 1-acylglycerophosphoethanolamine (16:0) [endoplasmic reticulum membrane]
   Genes: LRO1 [YNR008W]

711. PE (1-16:1, 2-18:1) diacylglycerol (1-16:1, 2-18:1) acyltransferase, ER membrane (reversible), EC 2.3.1.158
   triglyceride (1-16:1, 2-18:1, 3-18:1) [endoplasmic reticulum membrane] + 1-acylglycerophosphoethanolamine (16:1) [endoplasmic reticulum membrane] + 6048.08 prot_pool [cytoplasm] -> diglyceride (1-16:1, 2-18:1) [endoplasmic reticulum membrane] + phosphatidylethanolamine (1-16:1, 2-18:1) [endoplasmic reticulum membrane]
   Genes: LRO1 [YNR008W]

712. PE (1-16:1, 2-18:1) diacylglycerol (1-16:1, 2-18:1) acyltransferase, ER membrane, EC 2.3.1.158
   diglyceride (1-16:1, 2-18:1) [endoplasmic reticulum membrane] + phosphatidylethanolamine (1-16:1, 2-18:1) [endoplasmic reticulum membrane] + 6048.08 prot_pool [cytoplasm] -> triglyceride (1-16:1, 2-18:1, 3-18:1) [endoplasmic reticulum membrane] + 1-acylglycerophosphoethanolamine (16:1) [endoplasmic reticulum membrane]
   Genes: LRO1 [YNR008W]

713. PE (1-18:0, 2-18:1) diacylglycerol (1-16:1, 2-18:1) acyltransferase, ER membrane (reversible), EC 2.3.1.158
   triglyceride (1-16:1, 2-18:1, 3-18:1) [endoplasmic reticulum membrane] + 1-acylglycerophosphoethanolamine (18:0) [endoplasmic reticulum membrane] + 6048.08 prot_pool [cytoplasm] -> diglyceride (1-16:1, 2-18:1) [endoplasmic reticulum membrane] + phosphatidylethanolamine (1-18:0, 2-18:1) [endoplasmic reticulum membrane]
   Genes: LRO1 [YNR008W]

714. PE (1-18:0, 2-18:1) diacylglycerol (1-16:1, 2-18:1) acyltransferase, ER membrane, EC 2.3.1.158
   diglyceride (1-16:1, 2-18:1) [endoplasmic reticulum membrane] + phosphatidylethanolamine (1-18:0, 2-18:1) [endoplasmic reticulum membrane] + 6048.08 prot_pool [cytoplasm] -> triglyceride (1-16:1, 2-18:1, 3-18:1) [endoplasmic reticulum membrane] + 1-acylglycerophosphoethanolamine (18:0) [endoplasmic reticulum membrane]
   Genes: LRO1 [YNR008W]

715. PE (1-18:1, 2-18:1) diacylglycerol (1-16:1, 2-18:1) acyltransferase, ER membrane (reversible), EC 2.3.1.158
   triglyceride (1-16:1, 2-18:1, 3-18:1) [endoplasmic reticulum membrane] + 1-acylglycerophosphoethanolamine (18:1) [endoplasmic reticulum membrane] + 6048.08 prot_pool [cytoplasm] -> diglyceride (1-16:1, 2-18:1) [endoplasmic reticulum membrane] + phosphatidylethanolamine (1-18:1, 2-18:1) [endoplasmic reticulum membrane]
   Genes: LRO1 [YNR008W]

716. PE (1-18:1, 2-18:1) diacylglycerol (1-16:1, 2-18:1) acyltransferase, ER membrane, EC 2.3.1.158
   diglyceride (1-16:1, 2-18:1) [endoplasmic reticulum membrane] + phosphatidylethanolamine (1-18:1, 2-18:1) [endoplasmic reticulum membrane] + 6048.08 prot_pool [cytoplasm] -> triglyceride (1-16:1, 2-18:1, 3-18:1) [endoplasmic reticulum membrane] + 1-acylglycerophosphoethanolamine (18:1) [endoplasmic reticulum membrane]
   Genes: LRO1 [YNR008W]

717. PC (1-16:0, 2-18:1) diacylglycerol (1-16:1, 2-18:1) acyltransferase, ER membrane (reversible), EC 2.3.1.158
   triglyceride (1-16:1, 2-18:1, 3-18:1) [endoplasmic reticulum membrane] + 1-acylglycerophosphocholine (16:0) [endoplasmic reticulum membrane] + 6048.08 prot_pool [cytoplasm] -> diglyceride (1-16:1, 2-18:1) [endoplasmic reticulum membrane] + phosphatidylcholine (1-16:0, 2-18:1) [endoplasmic reticulum membrane]
   Genes: LRO1 [YNR008W]

718. PC (1-16:0, 2-16:1) diacylglycerol (1-16:1, 2-18:1) acyltransferase, ER membrane, EC 2.3.1.158
   diglyceride (1-16:1, 2-18:1) [endoplasmic reticulum membrane] + phosphatidylcholine (1-16:0, 2-16:1) [endoplasmic reticulum membrane] + 6048.08 prot_pool [cytoplasm] -> triglyceride (1-16:1, 2-18:1, 3-16:1) [endoplasmic reticulum membrane] + 1-acylglycerophosphocholine (16:0) [endoplasmic reticulum membrane]
   Genes: LRO1 [YNR008W]

719. PC (1-18:1, 2-16:1) diacylglycerol (1-16:1, 2-18:1) acyltransferase, ER membrane (reversible), EC 2.3.1.158
   triglyceride (1-16:1, 2-18:1, 3-16:1) [endoplasmic reticulum membrane] + 1-acylglycerophosphocholine (18:1) [endoplasmic reticulum membrane] + 6048.08 prot_pool [cytoplasm] -> diglyceride (1-16:1, 2-18:1) [endoplasmic reticulum membrane] + phosphatidylcholine (1-18:1, 2-16:1) [endoplasmic reticulum membrane]
   Genes: LRO1 [YNR008W]

720. PC (1-16:1, 2-16:1) diacylglycerol (1-16:1, 2-18:1) acyltransferase, ER membrane, EC 2.3.1.158
   diglyceride (1-16:1, 2-18:1) [endoplasmic reticulum membrane] + phosphatidylcholine (1-16:1, 2-16:1) [endoplasmic reticulum membrane] + 6048.08 prot_pool [cytoplasm] -> triglyceride (1-16:1, 2-18:1, 3-16:1) [endoplasmic reticulum membrane] + 1-acylglycerophosphocholine (16:1) [endoplasmic reticulum membrane]
   Genes: LRO1 [YNR008W]

721. TAG (1-16:1, 2-18:1, 3-16:1) transport, ER membrane-lipid particle
   triglyceride (1-16:1, 2-18:1, 3-16:1) [endoplasmic reticulum membrane] -> triglyceride (1-16:1, 2-18:1, 3-16:1) [lipid particle]

722. TAG (1-16:1, 2-18:1, 3-16:1) transport, ER membrane-lipid particle (reversible)
   triglyceride (1-16:1, 2-18:1, 3-16:1) [lipid particle] -> triglyceride (1-16:1, 2-18:1, 3-16:1) [endoplasmic reticulum membrane]

723. triglyceride (1-16:1, 2-18:1, 3-16:1) [endoplasmic reticulum membrane] SLIME rxn
   triglyceride (1-16:1, 2-18:1, 3-16:1) [endoplasmic reticulum membrane] -> 0.829342 triglyceride backbone [endoplasmic reticulum membrane] + 0.508826 C16:1 chain [cytoplasm] + 0.282467 C18:1 chain [cytoplasm]

724. PC (1-16:1, 2-18:1) diacylglycerol (1-16:1, 2-18:1) acyltransferase, ER membrane (reversible), EC 2.3.1.158
   triglyceride (1-16:1, 2-18:1, 3-18:1) [endoplasmic reticulum membrane] + 1-acylglycerophosphocholine (16:1) [endoplasmic reticulum membrane] + 6048.08 prot_pool [cytoplasm] -> diglyceride (1-16:1, 2-18:1) [endoplasmic reticulum membrane] + phosphatidylcholine (1-16:1, 2-18:1) [endoplasmic reticulum membrane]
   Genes: LRO1 [YNR008W]